BA (cumbof/muODE), a genome-scale metabolic model of an organism or community that the file does not name: subsystems with one or two reactions (part 2 of 2)

1. L-arogenate:2-oxoglutarate aminotransferase, EC 2.6.1.1, 2.6.1.57, 2.6.1.27
   Oxaloacetate + Pretyrosine ⇌ L-Aspartate + Prephenate  (cytosol)
   Genes: AP009256_1_205 or AP009256_1_254
2. L-arogenate:2-oxoglutarate aminotransferase, EC 2.6.1.79
   2-Oxoglutarate + Pretyrosine ⇌ L-Glutamate + Prephenate  (cytosol)
   Genes: AP009256_1_254
Subsystem: L-tyrosine biosynthesis III

1. Phosphoenolpyruvate:D-erythrose-4-phosphate C-(1-carboxyvinyl)transferase (phosphate hydrolysing, 2-carboxy-2-oxoethyl-forming), EC 2.5.1.54
   H2O + Phosphoenolpyruvate + D-Erythrose4-phosphate → Phosphate + DAHP  (cytosol)
   Genes: AP009256_1_282 or AP009256_1_283
2. 2-Dehydro-3-deoxy-D-arabino-heptonate 7-phosphate phosphate-lyase (cyclyzing), EC 4.2.3.4
   DAHP → Phosphate + 5-Dehydroquinate  (cytosol)
   Genes: AP009256_1_728
Subsystem: 3-dehydroquinate biosynthesis I

1. Propanoyl-CoA:carbon-dioxide ligase (ADP-forming), EC 6.4.1.3
   ATP + H2CO3 + Propionyl-CoA → Phosphate + H+ + ADP + D-methylmalonyl-CoA  (cytosol)
   Genes: AP009256_1_263 and AP009256_1_264
2. butanoyl-CoA:carbon-dioxide ligase (ADP-forming), EC 6.4.1.3
   4 H+ + ATP + H2CO3 + Butyryl-CoA → Phosphate + ADP + Ethylmalonyl-CoA  (cytosol)
   Genes: AP009256_1_263 and AP009256_1_264
Subsystem: propanoyl CoA degradation I

1. S-Adenosyl-L-methionine:caffeoyl-CoA 3-O-methyltransferase, EC 2.1.1.104
   S-Adenosyl-L-methionine + Caffeoyl-CoA ⇌ H+ + S-Adenosyl-homocysteine + Feruloyl-CoA  (cytosol)
   Genes: AP009256_1_611
2. S-adenosyl-L-methionine:caffeoyl-CoA 3-O-methyltransferase, EC 2.1.1.104
   S-Adenosyl-L-methionine + 5-Hydroxyferuloyl-CoA ⇌ 2 H+ + S-Adenosyl-homocysteine + Sinapoyl-CoA  (cytosol)
   Genes: AP009256_1_611
Subsystem: coumarins biosynthesis (engineered)

1. ATP:D-glucosamine 6-phosphotransferase, EC 2.7.1.1, 2.7.1.2
   ATP + GLUM → H+ + ADP + D-Glucosamine phosphate  (cytosol)
   Genes: AP009256_1_995
Subsystem: chitin derivatives degradation

1. 6-Phospho-D-gluconate hydro-lyase(2-dehydro-3-deoxy-6-phospho-D-gluconate-forming), EC 4.2.1.12
   6-Phospho-D-gluconate → H2O + 2-Keto-3-deoxy-6-phosphogluconate  (cytosol)
   Genes: AP009256_1_559
2. 6-Phospho-D-gluconate hydro-lyase(2-dehydro-3-deoxy-6-phospho-D-gluconate-forming), EC 4.2.1.12
   6-Phospho-D-gluconate → H2O + 2-Dehydro-3-deoxy-D-galactonate 6-phosphate  (cytosol)
   Genes: AP009256_1_559
Subsystem: Entner-Doudoroff shunt

1. 5,10-Methylenetetrahydrofolate:dUMP C-methyltransferase, EC 2.1.1.45
   5-10-Methylenetetrahydrofolate + dUMP → Dihydrofolate + dTMP  (cytosol)
   Genes: AP009256_1_399
2. TMDSf, EC 2.1.1.45
   5-10-Methylenetetrahydrofolate + dUMP + FMNH2 ⇌ H+ + FMN + Tetrahydrofolate + dTMP  (cytosol)
   Genes: AP009256_1_399
Subsystem: pyrimidine deoxyribonucleosides salvage

1. thiamin monophosphate phosphohydrolase, EC 3.1.3.1
   H2O + Thiamine phosphate → Phosphate + Thiamin  (cytosol)
   Genes: AP009256_1_1597 or AP009256_1_401
Subsystem: thiamine diphosphate biosynthesis III (Staphylococcus)

1. dTTP:alpha-D-glucose-1-phosphate thymidylyltransferase, EC 2.7.7.24
   Glucose-1-phosphate + TTP ⇌ PPi + dTDPglucose  (cytosol)
   Genes: AP009256_1_1559
2. dTDPglucose 4,6-hydro-lyase, EC 4.2.1.46
   dTDPglucose → H2O + dTDP-4-oxo-6-deoxy-D-glucose  (cytosol)
   Genes: AP009256_1_1545 or AP009256_1_1557
Subsystem: dTDP-D-forosamine biosynthesis

1. dTTP:alpha-D-glucose-1-phosphate thymidylyltransferase, EC 2.7.7.24
   Glucose-1-phosphate + TTP ⇌ PPi + dTDPglucose  (cytosol)
   Genes: AP009256_1_1559
2. dTDPglucose 4,6-hydro-lyase, EC 4.2.1.46
   dTDPglucose → H2O + dTDP-4-oxo-6-deoxy-D-glucose  (cytosol)
   Genes: AP009256_1_1545 or AP009256_1_1557
Subsystem: dTDP-D-desosamine biosynthesis

1. dTTP:alpha-D-glucose-1-phosphate thymidylyltransferase, EC 2.7.7.24
   Glucose-1-phosphate + TTP ⇌ PPi + dTDPglucose  (cytosol)
   Genes: AP009256_1_1559
2. dTDPglucose 4,6-hydro-lyase, EC 4.2.1.46
   dTDPglucose → H2O + dTDP-4-oxo-6-deoxy-D-glucose  (cytosol)
   Genes: AP009256_1_1545 or AP009256_1_1557
Subsystem: dTDP-3-acetamido-alpha-D-fucose biosynthesis

1. dTTP:alpha-D-glucose-1-phosphate thymidylyltransferase, EC 2.7.7.24
   Glucose-1-phosphate + TTP ⇌ PPi + dTDPglucose  (cytosol)
   Genes: AP009256_1_1559
2. dTDPglucose 4,6-hydro-lyase, EC 4.2.1.46
   dTDPglucose → H2O + dTDP-4-oxo-6-deoxy-D-glucose  (cytosol)
   Genes: AP009256_1_1545 or AP009256_1_1557
Subsystem: dTDP-D-olivose, dTDP-D-oliose and dTDP-D-mycarose biosynthesis

1. dTTP:alpha-D-glucose-1-phosphate thymidylyltransferase, EC 2.7.7.24
   Glucose-1-phosphate + TTP ⇌ PPi + dTDPglucose  (cytosol)
   Genes: AP009256_1_1559
2. dTDPglucose 4,6-hydro-lyase, EC 4.2.1.46
   dTDPglucose → H2O + dTDP-4-oxo-6-deoxy-D-glucose  (cytosol)
   Genes: AP009256_1_1545 or AP009256_1_1557
Subsystem: dTDP-L-olivose biosynthesis

1. dTTP:alpha-D-glucose-1-phosphate thymidylyltransferase, EC 2.7.7.24
   Glucose-1-phosphate + TTP ⇌ PPi + dTDPglucose  (cytosol)
   Genes: AP009256_1_1559
2. dTDPglucose 4,6-hydro-lyase, EC 4.2.1.46
   dTDPglucose → H2O + dTDP-4-oxo-6-deoxy-D-glucose  (cytosol)
   Genes: AP009256_1_1545 or AP009256_1_1557
Subsystem: dTDP-L-mycarose biosynthesis

1. dTTP:alpha-D-glucose-1-phosphate thymidylyltransferase, EC 2.7.7.24
   Glucose-1-phosphate + TTP ⇌ PPi + dTDPglucose  (cytosol)
   Genes: AP009256_1_1559
2. dTDPglucose 4,6-hydro-lyase, EC 4.2.1.46
   dTDPglucose → H2O + dTDP-4-oxo-6-deoxy-D-glucose  (cytosol)
   Genes: AP009256_1_1545 or AP009256_1_1557
Subsystem: dTDP-L-megosamine biosynthesis

1. dTTP:alpha-D-glucose-1-phosphate thymidylyltransferase, EC 2.7.7.24
   Glucose-1-phosphate + TTP ⇌ PPi + dTDPglucose  (cytosol)
   Genes: AP009256_1_1559
2. dTDPglucose 4,6-hydro-lyase, EC 4.2.1.46
   dTDPglucose → H2O + dTDP-4-oxo-6-deoxy-D-glucose  (cytosol)
   Genes: AP009256_1_1545 or AP009256_1_1557
Subsystem: dTDP-4-O-demethyl-beta-L-noviose biosynthesis

1. dTTP:alpha-D-glucose-1-phosphate thymidylyltransferase, EC 2.7.7.24
   Glucose-1-phosphate + TTP ⇌ PPi + dTDPglucose  (cytosol)
   Genes: AP009256_1_1559
2. dTDPglucose 4,6-hydro-lyase, EC 4.2.1.46
   dTDPglucose → H2O + dTDP-4-oxo-6-deoxy-D-glucose  (cytosol)
   Genes: AP009256_1_1545 or AP009256_1_1557
Subsystem: dTDP-D-beta-fucofuranose biosynthesis

1. dTTP:alpha-D-glucose-1-phosphate thymidylyltransferase, EC 2.7.7.24
   Glucose-1-phosphate + TTP ⇌ PPi + dTDPglucose  (cytosol)
   Genes: AP009256_1_1559
2. dTDPglucose 4,6-hydro-lyase, EC 4.2.1.46
   dTDPglucose → H2O + dTDP-4-oxo-6-deoxy-D-glucose  (cytosol)
   Genes: AP009256_1_1545 or AP009256_1_1557
Subsystem: dTDP-N-acetylviosamine biosynthesis

1. dTTP:alpha-D-glucose-1-phosphate thymidylyltransferase, EC 2.7.7.24
   Glucose-1-phosphate + TTP ⇌ PPi + dTDPglucose  (cytosol)
   Genes: AP009256_1_1559
2. dTDPglucose 4,6-hydro-lyase, EC 4.2.1.46
   dTDPglucose → H2O + dTDP-4-oxo-6-deoxy-D-glucose  (cytosol)
   Genes: AP009256_1_1545 or AP009256_1_1557
Subsystem: dTDP-3-acetamido-3,6-dideoxy-alpha-D-glucose biosynthesis

1. dTTP:alpha-D-glucose-1-phosphate thymidylyltransferase, EC 2.7.7.24
   Glucose-1-phosphate + TTP ⇌ PPi + dTDPglucose  (cytosol)
   Genes: AP009256_1_1559
2. dTDPglucose 4,6-hydro-lyase, EC 4.2.1.46
   dTDPglucose → H2O + dTDP-4-oxo-6-deoxy-D-glucose  (cytosol)
   Genes: AP009256_1_1545 or AP009256_1_1557
Subsystem: dTDP-6-deoxy-alpha-D-allose biosynthesis

1. dTTP:alpha-D-glucose-1-phosphate thymidylyltransferase, EC 2.7.7.24
   Glucose-1-phosphate + TTP ⇌ PPi + dTDPglucose  (cytosol)
   Genes: AP009256_1_1559
2. dTDPglucose 4,6-hydro-lyase, EC 4.2.1.46
   dTDPglucose → H2O + dTDP-4-oxo-6-deoxy-D-glucose  (cytosol)
   Genes: AP009256_1_1545 or AP009256_1_1557
Subsystem: dTDP-alpha-D-mycaminose biosynthesis

1. dTTP:alpha-D-glucose-1-phosphate thymidylyltransferase, EC 2.7.7.24
   Glucose-1-phosphate + TTP ⇌ PPi + dTDPglucose  (cytosol)
   Genes: AP009256_1_1559
2. dTDPglucose 4,6-hydro-lyase, EC 4.2.1.46
   dTDPglucose → H2O + dTDP-4-oxo-6-deoxy-D-glucose  (cytosol)
   Genes: AP009256_1_1545 or AP009256_1_1557
Subsystem: dTDP-beta-L-4-epi-vancosamine biosynthesis

1. dTTP:alpha-D-glucose-1-phosphate thymidylyltransferase, EC 2.7.7.24
   Glucose-1-phosphate + TTP ⇌ PPi + dTDPglucose  (cytosol)
   Genes: AP009256_1_1559
2. dTDPglucose 4,6-hydro-lyase, EC 4.2.1.46
   dTDPglucose → H2O + dTDP-4-oxo-6-deoxy-D-glucose  (cytosol)
   Genes: AP009256_1_1545 or AP009256_1_1557
Subsystem: dTDP-beta-L-digitoxose biosynthesis

1. dTTP:alpha-D-glucose-1-phosphate thymidylyltransferase, EC 2.7.7.24
   Glucose-1-phosphate + TTP ⇌ PPi + dTDPglucose  (cytosol)
   Genes: AP009256_1_1559
2. dTDPglucose 4,6-hydro-lyase, EC 4.2.1.46
   dTDPglucose → H2O + dTDP-4-oxo-6-deoxy-D-glucose  (cytosol)
   Genes: AP009256_1_1545 or AP009256_1_1557
Subsystem: dTDP-D-ravidosamine and dTDP-4-acetyl-D-ravidosamine biosynthesis

1. dTTP:alpha-D-glucose-1-phosphate thymidylyltransferase, EC 2.7.7.24
   Glucose-1-phosphate + TTP ⇌ PPi + dTDPglucose  (cytosol)
   Genes: AP009256_1_1559
2. dTDPglucose 4,6-hydro-lyase, EC 4.2.1.46
   dTDPglucose → H2O + dTDP-4-oxo-6-deoxy-D-glucose  (cytosol)
   Genes: AP009256_1_1545 or AP009256_1_1557
Subsystem: dTDP-L-daunosamine biosynthesis

1. dTTP:alpha-D-glucose-1-phosphate thymidylyltransferase, EC 2.7.7.24
   Glucose-1-phosphate + TTP ⇌ PPi + dTDPglucose  (cytosol)
   Genes: AP009256_1_1559
2. dTDPglucose 4,6-hydro-lyase, EC 4.2.1.46
   dTDPglucose → H2O + dTDP-4-oxo-6-deoxy-D-glucose  (cytosol)
   Genes: AP009256_1_1545 or AP009256_1_1557
Subsystem: dTDP-sibirosamine biosynthesis

1. Propane-1,3-diol:NAD+ 1-oxidoreductase, EC 1.1.1.1
   H+ + NADH + Propanal ⇌ NAD + Optal  (cytosol)
   Genes: AP009256_1_330 or AP009256_1_414
2. propane-1,3-diol:NAD+ 1-oxidoreductase, EC 1.1.1.202
   NAD + 1,3-Propanediol ⇌ H+ + NADH + 3-Hydroxypropanal  (cytosol)
   Genes: AP009256_1_414
Subsystem: glycerol degradation III

1. D-Xylonate hydro-lyase, EC 4.2.1.82
   D-Xylonate → H2O + 2-Dehydro-3-deoxy-D-xylonate  (cytosol)
   Genes: AP009256_1_559
Subsystem: D-xylose degradation IV

1. D-Xylonate hydro-lyase, EC 4.2.1.82
   D-Xylonate → H2O + 2-Dehydro-3-deoxy-D-xylonate  (cytosol)
   Genes: AP009256_1_559
Subsystem: D-xylose degradation VI

1. L-Arabinonate hydro-lyase, EC 4.2.1.25
   L-Arabinonate → H2O + 2-Dehydro-3-deoxy-L-pentonate  (cytosol)
   Genes: AP009256_1_559
Subsystem: L-arabinose degradation V

1. Propane-1,2-diol:NAD+ 1-oxidoreductase, EC 1.1.1.21
   NADP + 1,2-Propanediol ⇌ H+ + NADPH + Lactaldehyde  (cytosol)
   Genes: AP009256_1_1184 or AP009256_1_1451 or AP009256_1_906
2. Propane-1,2-diol:NAD+ 1-oxidoreductase, EC 1.1.1.21
   NADP + (2S)-propane-1,2-diol ⇌ H+ + NADPH + L-Lactaldehyde  (cytosol)
   Genes: AP009256_1_1184 or AP009256_1_1451 or AP009256_1_906
Subsystem: 1,2-propanediol biosynthesis from lactate (engineered)

1. Phenylethylalcohol:NAD+ oxidoreductase, EC 1.1.1.1
   NAD + 2-phenylethanol ⇌ H+ + NADH + alpha-Tolualdehyde  (cytosol)
   Genes: AP009256_1_330 or AP009256_1_414
2. 4-Hydroxyphenylethanol:NAD+ oxidoreductase, EC 1.1.1.1
   NAD + Tyrosol ⇌ H+ + NADH + 4-Hydroxyphenylacetaldehyde  (cytosol)
   Genes: AP009256_1_330 or AP009256_1_414
Subsystem: m-cresol degradation

1. Phenylethylalcohol:NAD+ oxidoreductase, EC 1.1.1.1
   NAD + 2-phenylethanol ⇌ H+ + NADH + alpha-Tolualdehyde  (cytosol)
   Genes: AP009256_1_330 or AP009256_1_414
2. 4-Hydroxyphenylethanol:NAD+ oxidoreductase, EC 1.1.1.1
   NAD + Tyrosol ⇌ H+ + NADH + 4-Hydroxyphenylacetaldehyde  (cytosol)
   Genes: AP009256_1_330 or AP009256_1_414
Subsystem: 1,3-dimethylbenzene degradation to 3-methylbenzoate

1. Phenylethylalcohol:NAD+ oxidoreductase, EC 1.1.1.1
   NAD + 2-phenylethanol ⇌ H+ + NADH + alpha-Tolualdehyde  (cytosol)
   Genes: AP009256_1_330 or AP009256_1_414
2. 4-Hydroxyphenylethanol:NAD+ oxidoreductase, EC 1.1.1.1
   NAD + Tyrosol ⇌ H+ + NADH + 4-Hydroxyphenylacetaldehyde  (cytosol)
   Genes: AP009256_1_330 or AP009256_1_414
Subsystem: 1,4-dimethylbenzene degradation to 4-methylbenzoate

1. Phenylethylalcohol:NAD+ oxidoreductase, EC 1.1.1.1
   NAD + 2-phenylethanol ⇌ H+ + NADH + alpha-Tolualdehyde  (cytosol)
   Genes: AP009256_1_330 or AP009256_1_414
2. 4-Hydroxyphenylethanol:NAD+ oxidoreductase, EC 1.1.1.1
   NAD + Tyrosol ⇌ H+ + NADH + 4-Hydroxyphenylacetaldehyde  (cytosol)
   Genes: AP009256_1_330 or AP009256_1_414
Subsystem: 3-chlorotoluene degradation II

1. Phenylethylalcohol:NAD+ oxidoreductase, EC 1.1.1.1
   NAD + 2-phenylethanol ⇌ H+ + NADH + alpha-Tolualdehyde  (cytosol)
   Genes: AP009256_1_330 or AP009256_1_414
2. 4-Hydroxyphenylethanol:NAD+ oxidoreductase, EC 1.1.1.1
   NAD + Tyrosol ⇌ H+ + NADH + 4-Hydroxyphenylacetaldehyde  (cytosol)
   Genes: AP009256_1_330 or AP009256_1_414
Subsystem: toluene degradation to benzoate

1. D-Arabinonate hydro-lyase, EC 4.2.1.5
   D-Arabinonate → H2O + 2-Dehydro-3-deoxy-D-xylonate  (cytosol)
   Genes: AP009256_1_265
Subsystem: D-arabinose degradation IV

1. D-Galactonate hydro-lyase, EC 4.2.1.140, 4.2.1.6
   D-Galactonate → H2O + 2-Dehydro-3-deoxy-D-galactonate  (cytosol)
   Genes: AP009256_1_559
Subsystem: D-galactonate degradation

1. O3-Acetyl-L-serine acetate-lyase (adding hydrogen sulfide), EC 2.5.1.47
   O-Acetyl-L-serine + H2S2O3 ⇌ H+ + Acetate + S-sulfocysteine  (cytosol)
   Genes: AP009256_1_507
Subsystem: L-cysteine biosynthesis VII (from S-sulfo-L-cysteine)

1. ATP:D-tagatose-6-phosphate 1-phosphotransferase, EC 2.7.1.11
   ATP + D-Tagatose 6-phosphate → H+ + ADP + D-Tagatose 1,6-biphosphate  (cytosol)
Subsystem: galactitol degradation

1. ATP:D-tagatose-6-phosphate 1-phosphotransferase, EC 2.7.1.11
   ATP + D-Tagatose 6-phosphate → H+ + ADP + D-Tagatose 1,6-biphosphate  (cytosol)
Subsystem: lactose and galactose degradation I

1. ATP:D-tagatose-6-phosphate 1-phosphotransferase, EC 2.7.1.11
   ATP + D-Tagatose 6-phosphate → H+ + ADP + D-Tagatose 1,6-biphosphate  (cytosol)
Subsystem: N-acetyl-D-galactosamine degradation

1. ATP:D-tagatose-6-phosphate 1-phosphotransferase, EC 2.7.1.11
   ATP + D-Tagatose 6-phosphate → H+ + ADP + D-Tagatose 1,6-biphosphate  (cytosol)
Subsystem: D-galactosamine and N-acetyl-D-galactosamine degradation

1. ATP:D-tagatose-6-phosphate 1-phosphotransferase, EC 2.7.1.11
   ATP + D-Tagatose 6-phosphate → H+ + ADP + D-Tagatose 1,6-biphosphate  (cytosol)
Subsystem: fructose degradation

1. ATP:L-fuculose 1-phosphotransferase, EC 2.7.1.51
   ATP + L-Fuculose → H+ + ADP + L-Fuculose1-phosphate  (cytosol)
   Genes: AP009256_1_1467
Subsystem: D-arabinose degradation I

1. ATP:L-fuculose 1-phosphotransferase, EC 2.7.1.51
   ATP + L-Fuculose → H+ + ADP + L-Fuculose1-phosphate  (cytosol)
   Genes: AP009256_1_1467
Subsystem: fucose degradation

1. 3,4-Dihydroxyphenylacetaldehyde:NAD+ oxidoreductase, EC 1.2.1.3
   H2O + NAD + Protocatechuatealdehyde ⇌ 2 H+ + NADH + Homoprotocatechuate  (cytosol)
   Genes: AP009256_1_330
Subsystem: 4-nitrotoluene degradation I

1. 3,4-Dihydroxyphenylacetaldehyde:NAD+ oxidoreductase, EC 1.2.1.3
   H2O + NAD + Protocatechuatealdehyde ⇌ 2 H+ + NADH + Homoprotocatechuate  (cytosol)
   Genes: AP009256_1_330
Subsystem: p-cymene degradation to p-cumate

1. 3,4-Dihydroxyphenylacetaldehyde:NAD+ oxidoreductase, EC 1.2.1.3
   H2O + NAD + Protocatechuatealdehyde ⇌ 2 H+ + NADH + Homoprotocatechuate  (cytosol)
   Genes: AP009256_1_330
Subsystem: (-)-dehydrodiconiferyl alcohol degradation

1. ATP:4-amino-5-hydroxymethyl-2-methylpyrimidine 5-phosphotransferase, EC 2.7.1.49
   ATP + Toxopyrimidine → H+ + ADP + 4-Amino-5-phosphomethyl-2-methylpyrimidine  (cytosol)
   Genes: AP009256_1_1188
2. ATP:4-amino-2-methyl-5-phosphomethylpyrimidine phosphotransferase, EC 2.7.4.7
   H+ + ATP + 4-Amino-5-phosphomethyl-2-methylpyrimidine ⇌ ADP + 4-Amino-2-methyl-5-diphosphomethylpyrimidine  (cytosol)
   Genes: AP009256_1_1188
Subsystem: hydroxymethylpyrimidine salvage

1. 2-amino-4-hydroxy-6-(D-erythro-1,2,3-trihydroxypropyl)-7,8-dihydropteridine glycolaldehyde-lyase, EC 4.1.2.25
   Dihydroneopterin → Glycolaldehyde + 6-hydroxymethyl dihydropterin  (cytosol)
Subsystem: tetrahydromethanopterin biosynthesis

1. 2-amino-4-hydroxy-6-(D-erythro-1,2,3-trihydroxypropyl)-7,8-dihydropteridine glycolaldehyde-lyase, EC 4.1.2.25
   Dihydroneopterin → Glycolaldehyde + 6-hydroxymethyl dihydropterin  (cytosol)
Subsystem: 6-hydroxymethyl-dihydropterin diphosphate biosynthesis III (Chlamydia)

1. L-Dopachrome delta7-delta2-isomerase, EC 5.3.3.12
   L-Dopachrome → DHICA  (cytosol)
   Genes: AP009256_1_179
Subsystem: eumelanin biosynthesis

1. anthranilyl-CoA,NADH:oxygen oxidoreductase (de-aromatizing), EC 1.14.13.40
   2 H+ + 2 NADH + O2 + Anthranilyl-CoA → H2O + 2 NAD + 2-Amino-5-oxo-cyclohex-1-enecarboxy-CoA  (cytosol)
   Genes: AP009256_1_1387
2. anthranilyl-CoA,NADH:oxygen oxidoreductase (de-aromatizing), EC 1.14.13.40
   2 H+ + 2 NADPH + O2 + Anthranilyl-CoA → H2O + 2 NADP + 2-Amino-5-oxo-cyclohex-1-enecarboxy-CoA  (cytosol)
   Genes: AP009256_1_1387
Subsystem: anthranilate degradation II (aerobic)

1. N2-succinyl-L-ornithine:2-oxoglutarate 5-aminotransferase, EC 2.6.1.81
   2-Oxoglutarate + N2-Succinyl-L-ornithine ⇌ L-Glutamate + N-Succinyl-L-glutamate 5-semialdehyde  (cytosol)
   Genes: AP009256_1_959
Subsystem: L-arginine degradation II (AST pathway)

1. (2S,3R)-3-Hydroxybutane-1,2,3-tricarboxylate hydro-lyase, EC 4.2.1.99
   Methylisocitrate ⇌ H2O + cis-2-Methylaconitate  (cytosol)
   Genes: AP009256_1_1093
Subsystem: 2-methylcitrate cycle II

1. (2S,3R)-3-Hydroxybutane-1,2,3-tricarboxylate hydro-lyase, EC 4.2.1.99
   Methylisocitrate ⇌ H2O + cis-2-Methylaconitate  (cytosol)
   Genes: AP009256_1_1093
Subsystem: 2-methylcitrate cycle I

1. ATP:4-amino-2-methyl-5-phosphomethylpyrimidine phosphotransferase, EC 2.7.4.7
   H+ + ATP + 4-Amino-5-phosphomethyl-2-methylpyrimidine ⇌ ADP + 4-Amino-2-methyl-5-diphosphomethylpyrimidine  (cytosol)
   Genes: AP009256_1_1188
Subsystem: 4-amino-2-methyl-5-diphosphomethylpyrimidine biosynthesis

1. 3-Ketolactose galactohydrolase, EC 3.2.1.23
   H2O + 3-Ketolactose → beta-D-Glucose + 3-Keto-beta-D-galactose  (cytosol)
   Genes: AP009256_1_1258 or AP009256_1_1456 or AP009256_1_1631 or AP009256_1_1653 or AP009256_1_1658
Subsystem: lactose degradation II

1. Chloroacetaldehyde:NAD+ oxidoreductase, EC 1.2.1.3
   H2O + NAD + 2-Chloroethanal ⇌ 2 H+ + NADH + Chloroacetic acid  (cytosol)
   Genes: AP009256_1_330
Subsystem: 1,2-dichloroethane degradation

1. 4-amino-4-deoxychorismate pyruvate-lyase, EC 4.1.3.38
   ADC → H+ + Pyruvate + ABEE  (cytosol)
   Genes: AP009256_1_79
Subsystem: 4-aminobenzoate biosynthesis II

1. Undecaprenyl-diphosphate phosphohydrolase, EC 3.6.1.27
   H2O + Bactoprenyl diphosphate → Phosphate + 2 H+ + Undecaprenylphosphate  (cytosol)
   Genes: AP009256_1_856
Subsystem: di-trans,poly-cis-undecaprenyl phosphate biosynthesis

1. Pyridoxal 5-phosphate synthase, EC 4.3.3.6
   L-Glutamine + Glyceraldehyde3-phosphate + D-Ribulose5-phosphate → 3 H2O + Phosphate + H+ + L-Glutamate + Pyridoxal phosphate  (cytosol)
   Genes: AP009256_1_1461 and AP009256_1_1462
Subsystem: pyridoxal 5'-phosphate biosynthesis II

1. Malonyl-CoA:[acyl-carrier-protein] S-malonyltransferase, EC 2.3.1.85, 2.3.1.86
   Malonyl-CoA + ACP → CoA + Malonyl-acyl-carrierprotein-  (cytosol)
   Genes: AP009256_1_1464 or AP009256_1_747 or AP009256_1_801 or AP009256_1_806
2. dTDP-4-amino-4,6-dideoxy-D-glucose acetyltransferase, EC 4.6.1.12
   Acetyl-CoA + dTDP-4-amino-4,6-dideoxy-D-galactose → H+ + CoA + dTDP-4-acetamido-4,6-dideoxy-D-galactose  (cytosol)
Subsystem: mupirocin biosynthesis

1. Malonyl-CoA:[acyl-carrier-protein] S-malonyltransferase, EC 2.3.1.85, 2.3.1.86
   Malonyl-CoA + ACP → CoA + Malonyl-acyl-carrierprotein-  (cytosol)
   Genes: AP009256_1_1464 or AP009256_1_747 or AP009256_1_801 or AP009256_1_806
Subsystem: bryostatin biosynthesis

1. Malonyl-CoA:[acyl-carrier-protein] S-malonyltransferase, EC 2.3.1.85, 2.3.1.86
   Malonyl-CoA + ACP → CoA + Malonyl-acyl-carrierprotein-  (cytosol)
   Genes: AP009256_1_1464 or AP009256_1_747 or AP009256_1_801 or AP009256_1_806
Subsystem: pederin biosynthesis

1. Malonyl-CoA:[acyl-carrier-protein] S-malonyltransferase, EC 2.3.1.85, 2.3.1.86
   Malonyl-CoA + ACP → CoA + Malonyl-acyl-carrierprotein-  (cytosol)
   Genes: AP009256_1_1464 or AP009256_1_747 or AP009256_1_801 or AP009256_1_806
Subsystem: PWY-8438

1. glycerol transport in/out via diffusion reversible
   Glycerol [cytosol] ⇌ Glycerol [extracellular space]
Subsystem: glycerol degradation I

1. L-Glutamate:ferredoxin oxidoreductase (transaminating), EC 1.4.7.1
   2 H+ + 2-Oxoglutarate + L-Glutamine + 2 Reducedferredoxin → 2 L-Glutamate + 2 Oxidizedferredoxin  (cytosol)
   Genes: AP009256_1_774
Subsystem: L-glutamate biosynthesis V

1. Ferredoxin:NADP+ oxidoreductase, EC 1.18.1.2
   H+ + NADP + 2 Reducedferredoxin → NADPH + 2 Oxidizedferredoxin  (cytosol)
   Genes: AP009256_1_62
Subsystem: photosynthesis light reactions

1. Ferredoxin:NADP+ oxidoreductase, EC 1.18.1.2
   H+ + NADP + 2 Reducedferredoxin → NADPH + 2 Oxidizedferredoxin  (cytosol)
   Genes: AP009256_1_62
Subsystem: NADPH to cytochrome c oxidase via plastocyanin

1. CoA:apo-[acyl-carrier-protein] pantetheinephosphotransferase, EC 2.7.8.7
   CoA + apo-ACP ⇌ H+ + Adenosine 3-5-bisphosphate + ACP  (cytosol)
   Genes: AP009256_1_266
Subsystem: acyl carrier protein metabolism

1. CoA:apo-[acyl-carrier-protein] pantetheinephosphotransferase, EC 2.7.8.7
   CoA + apo-ACP ⇌ H+ + Adenosine 3-5-bisphosphate + ACP  (cytosol)
   Genes: AP009256_1_266
Subsystem: acyl carrier protein activation

1. CoA:apo-[acyl-carrier-protein] pantetheinephosphotransferase, EC 2.7.8.7
   CoA + apo-ACP ⇌ H+ + Adenosine 3-5-bisphosphate + ACP  (cytosol)
   Genes: AP009256_1_266
Subsystem: petrobactin biosynthesis

1. (3R)-3-Hydroxyacyl-CoA:NADP+ oxidoreductase, EC 1.1.1.330
   NADP + (R)-3-Hydroxyacyl-CoA ⇌ H+ + NADPH + 3-Oxoacyl-CoA  (cytosol)
   Genes: AP009256_1_653
Subsystem: very long chain fatty acid biosynthesis I

1. (3R)-3-Hydroxyacyl-CoA:NADP+ oxidoreductase, EC 1.1.1.330
   NADP + (R)-3-Hydroxyacyl-CoA ⇌ H+ + NADPH + 3-Oxoacyl-CoA  (cytosol)
   Genes: AP009256_1_653
Subsystem: (R)- and (S)-3-hydroxybutanoate biosynthesis (engineered)

1. (3R)-3-Hydroxyacyl-CoA:NADP+ oxidoreductase, EC 1.1.1.330
   NADP + (R)-3-Hydroxyacyl-CoA ⇌ H+ + NADPH + 3-Oxoacyl-CoA  (cytosol)
   Genes: AP009256_1_653
Subsystem: PWY-8425

1. (3R)-3-Hydroxyacyl-CoA:NADP+ oxidoreductase, EC 1.1.1.330
   NADP + (R)-3-Hydroxyacyl-CoA ⇌ H+ + NADPH + 3-Oxoacyl-CoA  (cytosol)
   Genes: AP009256_1_653
Subsystem: polyhydroxybutanoate biosynthesis

1. L-Serine:tRNA(Ser) ligase (AMP-forming), EC 6.1.1.11
   ATP + L-Serine + tRNA(Ser) ⇌ PPi + 2 H+ + AMP + L-Seryl-tRNA(Ser)  (cytosol)
   Genes: AP009256_1_380
Subsystem: L-selenocysteine biosynthesis I (bacteria)

1. tRNA-guanine:queuine tRNA-ribosyltransferase, EC 2.4.2.29
   Base Q + tRNA guanine ⇌ H+ + Guanine + tRNA queuine  (cytosol)
   Genes: AP009256_1_57
Subsystem: queuosine biosynthesis

1. tRNA-guanine:queuine tRNA-ribosyltransferase, EC 2.4.2.29
   Base Q + tRNA guanine ⇌ H+ + Guanine + tRNA queuine  (cytosol)
   Genes: AP009256_1_57
Subsystem: queuosine biosynthesis II (queuine salvage)

1. tRNA-guanine:queuine tRNA-ribosyltransferase, EC 2.4.2.29
   Base Q + tRNA guanine ⇌ H+ + Guanine + tRNA queuine  (cytosol)
   Genes: AP009256_1_57
Subsystem: queuosine biosynthesis III (queuosine salvage)

1. biotin-carboxyl-carrier-protein:carbon-dioxide ligase (ADP-forming), EC 6.3.4.14
   ATP + H2CO3 + Holo-[carboxylase] → Phosphate + H+ + ADP + Carboxybiotin-carboxyl-carrier protein  (cytosol)
   Genes: AP009256_1_263
Subsystem: glyoxylate assimilation

1. biotin-carboxyl-carrier-protein:carbon-dioxide ligase (ADP-forming), EC 6.3.4.14
   ATP + H2CO3 + Holo-[carboxylase] → Phosphate + H+ + ADP + Carboxybiotin-carboxyl-carrier protein  (cytosol)
   Genes: AP009256_1_263
Subsystem: biotin-carboxyl carrier protein assembly

1. L-Glutamate:tRNA(Glu) ligase (AMP-forming), EC 6.1.1.17
   ATP + L-Glutamate + tRNA-Glu → PPi + H+ + AMP + L-Glutamyl-tRNA-Glu  (cytosol)
   Genes: AP009256_1_185
Subsystem: tetrapyrrole biosynthesis I (from glutamate)

1. ATP:(R)-glycerate 2-phosphotransferase, EC 2.7.1.165
   ATP + Glycerate → H+ + ADP + 2-Phospho-D-glycerate  (cytosol)
   Genes: AP009256_1_1243
Subsystem: D-galactarate degradation I

1. ATP:(R)-glycerate 2-phosphotransferase, EC 2.7.1.165
   ATP + Glycerate → H+ + ADP + 2-Phospho-D-glycerate  (cytosol)
   Genes: AP009256_1_1243
Subsystem: D-glucarate degradation I

1. ATP:(R)-glycerate 2-phosphotransferase, EC 2.7.1.165
   ATP + Glycerate → H+ + ADP + 2-Phospho-D-glycerate  (cytosol)
   Genes: AP009256_1_1243
Subsystem: 2-deoxy-D-ribose degradation II

1. ATP:(R)-glycerate 2-phosphotransferase, EC 2.7.1.165
   ATP + Glycerate → H+ + ADP + 2-Phospho-D-glycerate  (cytosol)
   Genes: AP009256_1_1243
Subsystem: 2-O-alpha-mannosyl-D-glycerate degradation

1. pyruvic (cytochrome b1) dehydrogenase, EC 1.2.5.1
   H2O + Pyruvate + Ubiquinone-8 → CO2 + Acetate + Ubiquinol-8  (cytosol)
   Genes: AP009256_1_230
Subsystem: pyruvate to cytochrome bo oxidase electron transfer

1. pyruvic (cytochrome b1) dehydrogenase, EC 1.2.5.1
   H2O + Pyruvate + Ubiquinone-8 → CO2 + Acetate + Ubiquinol-8  (cytosol)
   Genes: AP009256_1_230
Subsystem: pyruvate to cytochrome bd oxidase electron transfer

1. rxn11040, EC 1.1.1.44
   NAD + 6-Phospho-D-gluconate → CO2 + NADH + D-Ribulose5-phosphate  (cytosol)
   Genes: AP009256_1_206 or AP009256_1_648
Subsystem: L-arginine degradation VII (arginase 3 pathway)

1. rxn11040, EC 1.1.1.44
   NAD + 6-Phospho-D-gluconate → CO2 + NADH + D-Ribulose5-phosphate  (cytosol)
   Genes: AP009256_1_206 or AP009256_1_648
Subsystem: L-ornithine degradation I (L-proline biosynthesis)

1. rxn11040, EC 1.1.1.44
   NAD + 6-Phospho-D-gluconate → CO2 + NADH + D-Ribulose5-phosphate  (cytosol)
   Genes: AP009256_1_206 or AP009256_1_648
Subsystem: L-proline biosynthesis II (from arginine)

1. L-arginine:pyruvate aminotransferase, EC 2.6.1.84
   Pyruvate + L-Arginine ⇌ L-Alanine + 2-Oxo-5-guanidinopentanoate  (cytosol)
   Genes: AP009256_1_254
2. L-Arginine pyruvate transaminase, EC 2.6.1.84
   Pyruvate + L-Arginine ⇌ L-Alanine + 2-Oxoarginine  (cytosol)
   Genes: AP009256_1_254
Subsystem: L-arginine degradation IX (arginine:pyruvate transaminase pathway)

1. (R)-4'-Phosphopantothenate:L-cysteine ligase, EC 6.3.2.5
   ATP + L-Cysteine + 4-phosphopantothenate → PPi + 2 H+ + AMP + (R)-4'-Phosphopantothenoyl-L-cysteine  (cytosol)
   Genes: AP009256_1_494
Subsystem: taurine biosynthesis II

1. phenazine-1-carboxylic acid synthesis, step 2, EC 1.1.1.399
   H2O + 2-amino-2-deoxyisochorismic acid → H+ + Pyruvate + trans-2,3-dihydro-3-hydroxyanthranilic acid  (cytosol)
   Genes: AP009256_1_1153
Subsystem: phenazine-1-carboxylate biosynthesis

1. phenazine-1-carboxylic acid synthesis, step 2, EC 1.1.1.399
   H2O + 2-amino-2-deoxyisochorismic acid → H+ + Pyruvate + trans-2,3-dihydro-3-hydroxyanthranilic acid  (cytosol)
   Genes: AP009256_1_1153
Subsystem: validamycin biosynthesis

1. phenazine-1-carboxylic acid synthesis, step 2, EC 1.1.1.399
   H2O + 2-amino-2-deoxyisochorismic acid → H+ + Pyruvate + trans-2,3-dihydro-3-hydroxyanthranilic acid  (cytosol)
   Genes: AP009256_1_1153
Subsystem: L-rhamnose degradation III

1. phenazine-1-carboxylic acid synthesis, step 2, EC 1.1.1.399
   H2O + 2-amino-2-deoxyisochorismic acid → H+ + Pyruvate + trans-2,3-dihydro-3-hydroxyanthranilic acid  (cytosol)
   Genes: AP009256_1_1153
Subsystem: indolmycin biosynthesis

1. phenazine-1-carboxylic acid synthesis, step 2, EC 1.1.1.399
   H2O + 2-amino-2-deoxyisochorismic acid → H+ + Pyruvate + trans-2,3-dihydro-3-hydroxyanthranilic acid  (cytosol)
   Genes: AP009256_1_1153
Subsystem: 2-methylpropene degradation

1. phenazine-1-carboxylic acid synthesis, step 2, EC 1.1.1.399
   H2O + 2-amino-2-deoxyisochorismic acid → H+ + Pyruvate + trans-2,3-dihydro-3-hydroxyanthranilic acid  (cytosol)
   Genes: AP009256_1_1153
Subsystem: methyl tert-butyl ether degradation

1. phenazine-1-carboxylic acid synthesis, step 2, EC 1.1.1.399
   H2O + 2-amino-2-deoxyisochorismic acid → H+ + Pyruvate + trans-2,3-dihydro-3-hydroxyanthranilic acid  (cytosol)
   Genes: AP009256_1_1153
Subsystem: D-threitol degradation

1. phenazine-1-carboxylic acid synthesis, step 2, EC 1.1.1.399
   H2O + 2-amino-2-deoxyisochorismic acid → H+ + Pyruvate + trans-2,3-dihydro-3-hydroxyanthranilic acid  (cytosol)
   Genes: AP009256_1_1153
Subsystem: L-threitol degradation

1. phenazine-1-carboxylic acid synthesis, step 2, EC 1.1.1.399
   H2O + 2-amino-2-deoxyisochorismic acid → H+ + Pyruvate + trans-2,3-dihydro-3-hydroxyanthranilic acid  (cytosol)
   Genes: AP009256_1_1153
Subsystem: erythritol degradation II

1. phenazine-1-carboxylic acid synthesis, step 2, EC 1.1.1.399
   H2O + 2-amino-2-deoxyisochorismic acid → H+ + Pyruvate + trans-2,3-dihydro-3-hydroxyanthranilic acid  (cytosol)
   Genes: AP009256_1_1153
Subsystem: erythritol degradation I

1. phenazine-1-carboxylic acid synthesis, step 2, EC 1.1.1.399
   H2O + 2-amino-2-deoxyisochorismic acid → H+ + Pyruvate + trans-2,3-dihydro-3-hydroxyanthranilic acid  (cytosol)
   Genes: AP009256_1_1153
Subsystem: D-apionate degradation II (RLP decarboxylase)

1. phenazine-1-carboxylic acid synthesis, step 2, EC 1.1.1.399
   H2O + 2-amino-2-deoxyisochorismic acid → H+ + Pyruvate + trans-2,3-dihydro-3-hydroxyanthranilic acid  (cytosol)
   Genes: AP009256_1_1153
Subsystem: D-apionate degradation I (xylose isomerase family decarboxylase)

1. phenazine-1-carboxylic acid synthesis, step 2, EC 1.1.1.399
   H2O + 2-amino-2-deoxyisochorismic acid → H+ + Pyruvate + trans-2,3-dihydro-3-hydroxyanthranilic acid  (cytosol)
   Genes: AP009256_1_1153
Subsystem: diazepinomicin biosynthesis

1. 2-dehydro-L-idonate:NADP+ 5-oxidoreductase, EC 1.1.1.346
   NADP + L-Sorbosonate ⇌ H+ + NADPH + 2,5-diketo-D-gluconate  (cytosol)
   Genes: AP009256_1_1184 or AP009256_1_1451
Subsystem: L-ascorbate biosynthesis VI (engineered pathway)

1. RXN-9787, EC 2.8.1.7
   L-Cysteine + a [ThiI sulfur-carrier protein]-L-cysteine → L-Alanine + a ThiI persulfide  (cytosol)
   Genes: AP009256_1_736
2. RXN-9788, EC 2.8.1.7
   2 Reducedferredoxin + a ThiI persulfide + Adenylated-ThiS-Proteins → AMP + 2 Oxidizedferredoxin + a [ThiI sulfur-carrier protein]-L-cysteine + C-terminal Gly-NH-CH(2)-C(O)SH residue  (cytosol)
   Genes: AP009256_1_736
Subsystem: molybdopterin biosynthesis

1. RXN-9787, EC 2.8.1.7
   L-Cysteine + a [ThiI sulfur-carrier protein]-L-cysteine → L-Alanine + a ThiI persulfide  (cytosol)
   Genes: AP009256_1_736
2. RXN-9788, EC 2.8.1.7
   2 Reducedferredoxin + a ThiI persulfide + Adenylated-ThiS-Proteins → AMP + 2 Oxidizedferredoxin + a [ThiI sulfur-carrier protein]-L-cysteine + C-terminal Gly-NH-CH(2)-C(O)SH residue  (cytosol)
   Genes: AP009256_1_736
Subsystem: [2Fe-2S] iron-sulfur cluster biosynthesis

1. RXN-9787, EC 2.8.1.7
   L-Cysteine + a [ThiI sulfur-carrier protein]-L-cysteine → L-Alanine + a ThiI persulfide  (cytosol)
   Genes: AP009256_1_736
2. RXN-9788, EC 2.8.1.7
   2 Reducedferredoxin + a ThiI persulfide + Adenylated-ThiS-Proteins → AMP + 2 Oxidizedferredoxin + a [ThiI sulfur-carrier protein]-L-cysteine + C-terminal Gly-NH-CH(2)-C(O)SH residue  (cytosol)
   Genes: AP009256_1_736
Subsystem: tRNA-uridine 2-thiolation and selenation (bacteria)

1. RXN-9787, EC 2.8.1.7
   L-Cysteine + a [ThiI sulfur-carrier protein]-L-cysteine → L-Alanine + a ThiI persulfide  (cytosol)
   Genes: AP009256_1_736
2. RXN-9788, EC 2.8.1.7
   2 Reducedferredoxin + a ThiI persulfide + Adenylated-ThiS-Proteins → AMP + 2 Oxidizedferredoxin + a [ThiI sulfur-carrier protein]-L-cysteine + C-terminal Gly-NH-CH(2)-C(O)SH residue  (cytosol)
   Genes: AP009256_1_736
Subsystem: bis(guanylyl molybdopterin) cofactor sulfurylation

1. RXN-9787, EC 2.8.1.7
   L-Cysteine + a [ThiI sulfur-carrier protein]-L-cysteine → L-Alanine + a ThiI persulfide  (cytosol)
   Genes: AP009256_1_736
2. RXN-9788, EC 2.8.1.7
   2 Reducedferredoxin + a ThiI persulfide + Adenylated-ThiS-Proteins → AMP + 2 Oxidizedferredoxin + a [ThiI sulfur-carrier protein]-L-cysteine + C-terminal Gly-NH-CH(2)-C(O)SH residue  (cytosol)
   Genes: AP009256_1_736
Subsystem: cytidylyl molybdenum cofactor sulfurylation

1. RXN-9787, EC 2.8.1.7
   L-Cysteine + a [ThiI sulfur-carrier protein]-L-cysteine → L-Alanine + a ThiI persulfide  (cytosol)
   Genes: AP009256_1_736
2. RXN-9788, EC 2.8.1.7
   2 Reducedferredoxin + a ThiI persulfide + Adenylated-ThiS-Proteins → AMP + 2 Oxidizedferredoxin + a [ThiI sulfur-carrier protein]-L-cysteine + C-terminal Gly-NH-CH(2)-C(O)SH residue  (cytosol)
   Genes: AP009256_1_736
Subsystem: L-alanine biosynthesis III

1. 2-iminopropanoate deaminase, EC 3.5.99.10
   H2O + 2-iminiopropanoate → Pyruvate + NH3  (cytosol)
Subsystem: PWY-8431

1. 2-iminopropanoate deaminase, EC 3.5.99.10
   H2O + 2-iminiopropanoate → Pyruvate + NH3  (cytosol)
Subsystem: D-serine degradation

1. 2-iminopropanoate deaminase, EC 3.5.99.10
   H2O + 2-iminiopropanoate → Pyruvate + NH3  (cytosol)
Subsystem: L-tryptophan degradation II (via pyruvate)

1. Extracellular xylooligosaccharide degradation, EC 3.2.1.37
   9 H2O + Xylan-b-1-4-e0 → 10 Xylose  (extracellular space)
   Genes: AP009256_1_1250 or AP009256_1_438
Subsystem: (1,4)-beta-D-xylan degradation

1. debranching enzyme, glycogen α-1,6-glucanohydrolase, EC 3.2.1.68
   H2O + Glycogen → Maltose + Amylotriose  (extracellular space)
   Genes: AP009256_1_322 or AP009256_1_704
Subsystem: trehalose biosynthesis V